One subsystem of AGORA2 Enterococcus faecalis B4008, a genome-scale metabolic model of Enterococcus faecalis B4008, version 2.01: 6 reactions and 7 genes.

1. Alanine glyoxylate aminotransferase (irreversible), EC 2.6.1.44
   L-alanine + glyoxylate -> Glycine + Pyruvate  (cytosol)
   Genes: SQ5_RS17585 and SQ5_RS17585

2. Alanine Racemase, EC 5.1.1.1
   L-alanine <-> D-alanine  (cytosol)
   Genes: 1157399.3.909.peg

3. D-alanine--D-alanine ligase (EC 6.3.2.4)
   2 D-alanine + ATP -> ADP + D-Alanyl-D-alanine + H+ + phosphate  (cytosol)

4. Argininosuccinate Lyase, EC 4.3.2.1
   N(omega)-(L-Arginino)succinate <-> L-arginine + Fumarate  (cytosol)
   Genes: 1157399.3.2299_25.peg

5. L-Asparagine Amidohydrolase / Cyanoamino Acid Metabolism / Nitrogen Metabolism Ec:3.5.1.1 Ec:3.5.1.38
   L-asparagine + H2O -> L-aspartate + Ammonium  (cytosol)
   Genes: 1157399.3.1212_15.peg

6. Aspartate Transaminase, EC 2.6.1.1
   2-Oxoglutarate + L-aspartate <-> L-glutamate + Oxaloacetate  (cytosol)
   Genes: 1157399.3.155.peg or 1157399.3.2309.peg or 1157399.3.950.peg

Genes: SQ5_RS17585, 1157399.3.909.peg, 1157399.3.2299_25.peg, 1157399.3.155.peg, 1157399.3.2309.peg, 1157399.3.950.peg, 1157399.3.1212_15.peg

Subsystem: Alanine and aspartate metabolism